# Metabolic pathways - Bacillus subtilis QB928 (part 6 of 7)
KEGG pathway bsq01100
Organism: Bacillus subtilis QB928 (Prokaryotes > Bacteria > Bacilli > Bacillus)
Derived from the reference map by orthology, which does not show that the pathway is active here.

## Further reactions
* D-Fructose 1-phosphate <=> Glycerone phosphate. D-Fructose 1-phosphate <=> Glycerone phosphate + D-Glyceraldehyde (R02568, EC 4.1.2.13). Catalysed by fructose-bisphosphate aldolase, class II: fbaA.
* D-Fructose 1-phosphate <=> D-Fructose 1,6-bisphosphate. ATP + D-Fructose 1-phosphate <=> ADP + D-Fructose 1,6-bisphosphate (R13203, EC 2.7.1.56). Catalysed by 1-phosphofructokinase: fruK (B657_14390).
* D-Mannose <=> D-Mannose 6-phosphate. Protein N(pi)-phospho-L-histidine + D-Mannose <=> Protein histidine + D-Mannose 6-phosphate (R02630, EC 2.7.1.191). Catalysed by mannose PTS system EIIBCA component: manP (B657_12010).
* D-Fructose <=> D-Fructose 1-phosphate. Protein N(pi)-phospho-L-histidine + D-Fructose <=> Protein histidine + D-Fructose 1-phosphate (R03232, EC 2.7.1.202). Catalysed by fructose PTS system EIIBC or EIIC component: fruA (B657_14400).
* alpha-D-Glucose <=> beta-D-Glucose (R01602, EC 5.1.3.3). Catalysed by aldose 1-epimerase: yoxA.
* beta-D-Glucose <=> beta-D-Glucose 6-phosphate. ATP + beta-D-Glucose <=> ADP + beta-D-Glucose 6-phosphate (R01600, EC 2.7.1.2). Catalysed by glucokinase: glcK.
* alpha-D-Glucose <=> Dextrin. Dextrin + H2O <=> D-Glucose + Dextrin (R01791, EC 3.2.1.10). Catalysed by oligo-1,6-glucosidase: ycdG (B657_02840), mdxL (B657_34560).
* alpha-D-Glucose 6-phosphate <=> alpha-D-Glucose. Protein N(pi)-phospho-L-histidine + D-Glucose <=> Protein histidine + alpha-D-Glucose 6-phosphate (R02738, EC 2.7.1.199). Catalysed by sugar PTS system EIIA component: ypqE (B657_22230), yyzE (B657_40120); glucose PTS system EIICBA or EIICB component: ptsG (B657_13890).
* CTP <=> CMP. CTP + H2O <=> CMP + Diphosphate (R00515, EC 3.6.1.-). Catalysed by nucleoside triphosphate pyrophosphatase: maf (B657_28050).
* CMP <=> Cytidine. CMP + H2O <=> Cytidine + Orthophosphate (R00511, EC 3.1.3.5). Catalysed by 5'-nucleotidase: yunD; 2',3'-cyclic-nucleotide 2'-phosphodiesterase / 3'-nucleotidase / 5'-nucleotidase: yfkN.
* Cytidine <=> Uridine. Cytidine + H2O <=> Uridine + Ammonia (R01878, EC 3.5.4.5). Catalysed by cytidine deaminase: cdd (B657_25300).
* Cytidine <=> Cytosine. Cytidine + Orthophosphate <=> Cytosine + alpha-D-Ribose 1-phosphate (R02296, EC 2.4.2.2). Catalysed by pyrimidine-nucleoside phosphorylase: pdp.
* CMP <=> Cytidine. ATP + Cytidine <=> ADP + CMP (R00513, EC 2.7.1.48). Catalysed by uridine kinase: udk (B657_27330).
* CMP <=> Cytidine. UTP + Cytidine <=> UDP + CMP (R00516). Catalysed by uridine kinase: udk.
* CMP <=> Cytidine. GTP + Cytidine <=> GDP + CMP (R00517, EC 2.7.1.48). Catalysed by uridine kinase: udk.
* CMP <=> Cytidine. dATP + Cytidine <=> dADP + CMP (R01548). Catalysed by uridine kinase: udk.
* CMP <=> Cytidine. dGTP + Cytidine <=> dGDP + CMP (R02091). Catalysed by uridine kinase: udk.
* CMP <=> Cytidine. dCTP + Cytidine <=> dCDP + CMP (R02371). Catalysed by uridine kinase: udk.
* CMP <=> Cytidine. dUTP + Cytidine <=> dUDP + CMP (R02372). Catalysed by uridine kinase: udk.
* CDP <=> CMP. ATP + CMP <=> ADP + CDP (R00512, EC 2.7.4.25). Catalysed by CMP/dCMP kinase: cmk (B657_22890).
* dUDP <=> dUMP. ATP + dUMP <=> ADP + dUDP (R02098, EC 2.7.4.9). Catalysed by dTMP kinase: tmk.
* L-Lysine <=> (3S)-3,6-Diaminohexanoate (R00461, EC 5.4.3.2). Catalysed by lysine 2,3-aminomutase: kamA (B657_19690).
* D-Lysine <=> 6-Amino-2-oxohexanoate. D-Lysine + 2-Oxo acid <=> 6-Amino-2-oxohexanoate + D-Amino acid (R02851, EC 2.6.1.21). Catalysed by D-alanine transaminase: dat.
* L-Serine <=> D-Serine (R00589, EC 5.1.1.10). Catalysed by amino-acid racemase: racX.
* D-Serine <=> Pyruvate. D-Serine <=> Pyruvate + Ammonia (R00221, EC 4.3.1.18). Catalysed by D-serine dehydratase: dsdA (B657_23770).
* L-Serine <=> Dehydroalanine. L-Serine <=> Dehydroalanine + H2O (R00590, EC 4.3.1.17). Catalysed by L-serine dehydratase: sdaAB, sdaAA.
* L-Serine <=> 5,10-Methylenetetrahydromethanopterin. L-Serine + 5,6,7,8-Tetrahydromethanopterin <=> 5,10-Methylenetetrahydromethanopterin + Glycine + H2O (R09099, EC 2.1.2.1). Catalysed by glycine hydroxymethyltransferase: glyA.
* Chitosan <=> D-Glucosaminide. Chitosan + H2O <=> D-Glucosaminide + Chitosan (R02833, EC 3.2.1.132). Catalysed by chitosanase: csn (B657_26890).
* Chitobiose <=> N-Acetyl-D-glucosamine. Chitobiose + H2O <=> 2 N-Acetyl-D-glucosamine (R00022, EC 3.2.1.52). Catalysed by beta-N-acetylhexosaminidase: nagZ (B657_01660).
* Uroporphyrinogen I <=> Coproporphyrinogen I. Uroporphyrinogen I <=> Coproporphyrinogen I + 4 CO2 (R04972, EC 4.1.1.37). Catalysed by uroporphyrinogen decarboxylase: hemE.
* Heme <=> Heme O. Heme + H2O + trans,trans-Farnesyl diphosphate <=> Heme O + Diphosphate (R07411, EC 2.5.1.141). Catalysed by heme o synthase: ctaO (B657_12080), ctaB (B657_14880).
* Heme O <=> Heme A. Heme O + H2O + 2 Acceptor <=> Heme A + 2 Reduced acceptor (R07412, EC 1.17.99.9). Catalysed by heme a synthase: ctaA (B657_14870).
* Hydroxyproline <=> L-1-Pyrroline-3-hydroxy-5-carboxylate. Hydroxyproline + NAD+ <=> L-1-Pyrroline-3-hydroxy-5-carboxylate + NADH + H+ (R03291, EC 1.5.1.2). Catalysed by pyrroline-5-carboxylate reductase: proG, proH, proI.
* Hydroxyproline <=> L-1-Pyrroline-3-hydroxy-5-carboxylate. Hydroxyproline + NADP+ <=> L-1-Pyrroline-3-hydroxy-5-carboxylate + NADPH + H+ (R03293, EC 1.5.1.2). Catalysed by pyrroline-5-carboxylate reductase: proG, proH, proI.
* alpha-D-Ribose 1-phosphate <=> D-Ribose 5-phosphate (R01057, EC 5.4.2.2, 5.4.2.7). Catalysed by phosphoglucomutase: pgcA; phosphopentomutase: drm (B657_23500).
* UMP <=> UTP. UTP + H2O <=> UMP + Diphosphate (R00662, EC 3.6.1.-). Catalysed by nucleoside triphosphate pyrophosphatase: maf.
* UMP <=> Uridine. UMP + H2O <=> Uridine + Orthophosphate (R00963, EC 3.1.3.5). Catalysed by 5'-nucleotidase: yunD; 2',3'-cyclic-nucleotide 2'-phosphodiesterase / 3'-nucleotidase / 5'-nucleotidase: yfkN.
* UMP <=> Uracil. UMP + Diphosphate <=> Uracil + 5-Phospho-alpha-D-ribose 1-diphosphate (R00966, EC 2.4.2.9). Catalysed by uracil phosphoribosyltransferase: upp (B657_36890); pyrimidine operon attenuation protein / uracil phosphoribosyltransferase: pyrR (B657_15470).
* UMP <=> Uridine. UTP + Uridine <=> UDP + UMP (R00967). Catalysed by uridine kinase: udk.
* UMP <=> Uridine. GTP + Uridine <=> GDP + UMP (R00968, EC 2.7.1.48). Catalysed by uridine kinase: udk.
* UMP <=> Uridine. ITP + Uridine <=> IDP + UMP (R00970). Catalysed by uridine kinase: udk.
* UMP <=> Uridine. dGTP + Uridine <=> dGDP + UMP (R01880). Catalysed by uridine kinase: udk.
* UMP <=> Uridine. dTTP + Uridine <=> dTDP + UMP (R02097). Catalysed by uridine kinase: udk.
* UMP <=> Uridine. dCTP + Uridine <=> dCDP + UMP (R02327). Catalysed by uridine kinase: udk.
* UMP <=> Uridine. dUTP + Uridine <=> dUDP + UMP (R02332). Catalysed by uridine kinase: udk.
* Thiamin diphosphate <=> Thiamin monophosphate. Thiamin diphosphate + H2O <=> Thiamin monophosphate + Orthophosphate (R00615, EC 3.6.1.-). Catalysed by ribosome biogenesis GTPase / thiamine phosphate phosphatase: cpgA.
* Thiamin diphosphate <=> Thiamin triphosphate. Thiamin diphosphate + ADP <=> Thiamin triphosphate + AMP (R11319, EC 2.7.4.3). Catalysed by adenylate kinase: adk.
* Inositol 1-phosphate <=> myo-Inositol. Inositol 1-phosphate + H2O <=> myo-Inositol + Orthophosphate (R01185, EC 3.1.3.25). Catalysed by myo-inositol-1(or 4)-monophosphatase: suhB.
* myo-Inositol <=> 2,4,6/3,5-Pentahydroxycyclohexanone. myo-Inositol + NAD+ <=> 2,4,6/3,5-Pentahydroxycyclohexanone + NADH + H+ (R01183, EC 1.1.1.18). Catalysed by myo-inositol 2-dehydrogenase / D-chiro-inositol 1-dehydrogenase: yrbE (B657_27770), iolG (B657_39700).
* 2,4,6/3,5-Pentahydroxycyclohexanone <=> 3D-3,5/4-Trihydroxycyclohexane-1,2-dione. 2,4,6/3,5-Pentahydroxycyclohexanone <=> 3D-3,5/4-Trihydroxycyclohexane-1,2-dione + H2O (R02782, EC 4.2.1.44). Catalysed by inosose dehydratase: iolE (B657_39720).
* 3D-3,5/4-Trihydroxycyclohexane-1,2-dione <=> 5-Deoxy-D-glucuronate. 3D-3,5/4-Trihydroxycyclohexane-1,2-dione + H2O <=> 5-Deoxy-D-glucuronate (R08603, EC 3.7.1.22). Catalysed by 3D-(3,5/4)-trihydroxycyclohexane-1,2-dione acylhydrolase (decyclizing): iolD (B657_39730).
* 5-Deoxy-D-glucuronate <=> 2-Deoxy-5-keto-D-gluconic acid (R08503, EC 5.3.1.30). Catalysed by 5-deoxy-glucuronate isomerase: iolB (B657_39750).
* Links Menaquinol and Menaquinone. 2 Menaquinol + Oxygen + n H+ <=> 2 Menaquinone + 2 H2O + n H+ (R09492, EC 7.1.1.5). Catalysed by cytochrome aa3-600 menaquinol oxidase subunit II: qoxA (B657_38170); cytochrome aa3-600 menaquinol oxidase subunit I: qoxB (B657_38160); cytochrome aa3-600 menaquinol oxidase subunit III: qoxC (B657_38150); cytochrome aa3-600 menaquinol oxidase subunit IV: qoxD (B657_38140).
* Menaquinone <=> Menaquinol. Menaquinone + H+ + NADH <=> Menaquinol + NAD+ (R02964, EC 1.6.5.2). Catalysed by NAD(P)H dehydrogenase (quinone): yhcB (B657_09020).
* 2-Polyprenyl-6-methoxy-1,4-benzoquinone <=> 2-Polyprenyl-3-methyl-6-methoxy-1,4-benzoquinone. 2-Polyprenyl-6-methoxy-1,4-benzoquinone + S-Adenosyl-L-methionine <=> 2-Polyprenyl-3-methyl-6-methoxy-1,4-benzoquinone + S-Adenosyl-L-homocysteine (R08774). Catalysed by demethylmenaquinone methyltransferase / 2-methoxy-6-polyprenyl-1,4-benzoquinol methylase: menH.
* Links Ubiquinol and Ubiquinone. 2 Ubiquinol + Oxygen + 4 H+ <=> 2 Ubiquinone + 2 H2O + 4 H+ (R11325, EC 7.1.1.7). Catalysed by cytochrome bd ubiquinol oxidase subunit I: ythA (B657_30710), cydA (B657_38760); cytochrome bd ubiquinol oxidase subunit II: ythB (B657_30720), cydB (B657_38750).
* L-Homocysteine <=> Hydrogen sulfide. L-Homocysteine + H2O <=> Hydrogen sulfide + Ammonia + 2-Oxobutanoate (R01283, EC 4.4.1.2). Catalysed by cystathionine gamma-lyase / homocysteine desulfhydrase: mccB.
* L-Homocysteine <=> L-Methionine. S-Methyl-L-methionine + L-Homocysteine <=> 2 L-Methionine (R11063, EC 2.1.1.10). Catalysed by homocysteine S-methyltransferase: ybgG (B657_02410).
* meso-2,6-Diaminoheptanedioate <=> UDP-N-acetylmuramoyl-L-alanyl-gamma-D-glutamyl-meso-2,6-diaminopimelate. ATP + UDP-N-acetylmuramoyl-L-alanyl-D-glutamate + meso-2,6-Diaminoheptanedioate <=> ADP + Orthophosphate + UDP-N-acetylmuramoyl-L-alanyl-gamma-D-glutamyl-meso-2,6-diaminopimelate (R02788, EC 6.3.2.13). Catalysed by UDP-N-acetylmuramoyl-L-alanyl-D-glutamate--2,6-diaminopimelate ligase: murE (B657_15180).
* UDP-N-acetylmuramoyl-L-alanyl-gamma-D-glutamyl-meso-2,6-diaminopimelate <=> UDP-N-acetylmuramoyl-L-alanyl-D-glutamyl-6-carboxy-L-lysyl-D-alanyl-D-alanine. ATP + UDP-N-acetylmuramoyl-L-alanyl-gamma-D-glutamyl-meso-2,6-diaminopimelate + D-Alanyl-D-alanine <=> ADP + Orthophosphate + UDP-N-acetylmuramoyl-L-alanyl-D-glutamyl-6-carboxy-L-lysyl-D-alanyl-D-alanine (R04617, EC 6.3.2.10). Catalysed by UDP-N-acetylmuramoyl-tripeptide--D-alanyl-D-alanine ligase: murF (B657_04570).
* UDP-N-acetylmuramoyl-L-alanyl-D-glutamyl-6-carboxy-L-lysyl-D-alanyl-D-alanine <=> Undecaprenyl-diphospho-N-acetylmuramoyl-L-alanyl-D-glutamyl-meso-2,6-diaminopimeloyl-D-alanyl-D-alanine. UDP-N-acetylmuramoyl-L-alanyl-D-glutamyl-6-carboxy-L-lysyl-D-alanyl-D-alanine + di-trans,poly-cis-Undecaprenyl phosphate <=> UMP + Undecaprenyl-diphospho-N-acetylmuramoyl-L-alanyl-D-glutamyl-meso-2,6-diaminopimeloyl-D-alanyl-D-alanine (R05630, EC 2.7.8.13). Catalysed by phospho-N-acetylmuramoyl-pentapeptide-transferase: mraY (B657_15190).
* Undecaprenyl-diphospho-N-acetylmuramoyl-L-alanyl-D-glutamyl-meso-2,6-diaminopimeloyl-D-alanyl-D-alanine <=> Undecaprenyl-diphospho-N-acetylmuramoyl-(N-acetylglucosamine)-L-alanyl-D-glutamyl-meso-2,6-diaminopimeloyl-D-alanyl-D-alanine. Undecaprenyl-diphospho-N-acetylmuramoyl-L-alanyl-D-glutamyl-meso-2,6-diaminopimeloyl-D-alanyl-D-alanine + UDP-N-acetyl-alpha-D-glucosamine <=> Undecaprenyl-diphospho-N-acetylmuramoyl-(N-acetylglucosamine)-L-alanyl-D-glutamyl-meso-2,6-diaminopimeloyl-D-alanyl-D-alanine + UDP (R05032, EC 2.4.1.227). Catalysed by UDP-N-acetylglucosamine--N-acetylmuramyl-(pentapeptide) pyrophosphoryl-undecaprenol N-acetylglucosamine transferase: murG (B657_15220).
* Sucrose <=> D-Glucose + D-Fructose. Sucrose + H2O <=> D-Fructose + D-Glucose (R00801, EC 3.2.1.10, 3.2.1.20, 3.2.1.26). Catalysed by oligo-1,6-glucosidase: ycdG, mdxL; alpha-glucosidase: yugT (B657_31290); beta-fructofuranosidase: sacA (B657_38040).
* D-Glucose <=> Sucrose. D-Glucose + Levan <=> Sucrose + Levan (R05140, EC 2.4.1.10). Catalysed by levansucrase: sacB (B657_34450).
* alpha,alpha'-Trehalose 6-phosphate <=> D-Glucose. H2O + alpha,alpha'-Trehalose 6-phosphate <=> D-Glucose + D-Glucose 6-phosphate (R00837, EC 3.2.1.122, 3.2.1.93). Catalysed by trehalose-6-phosphate hydrolase: treA (B657_07810); maltose-6'-phosphate glucosidase: malA (B657_08180).
* Cellulose <=> Cellodextrin. Cellulose + H2O <=> Cellulose + Cellodextrin (R11307, EC 3.2.1.4). Catalysed by endoglucanase: eglS (B657_18130).
* Cellodextrin <=> Cellobiose (R11308, EC 3.2.1.4). Catalysed by endoglucanase: eglS.
* D-Glucuronolactone <=> D-Glucarate. D-Glucuronolactone + NAD+ + 2 H2O <=> D-Glucarate + NADH + H+ (R02957, EC 1.2.1.3). Catalysed by aldehyde dehydrogenase (NAD+): dhaS, ywdH, aldY, aldX.
* D-Glucarate <=> 5-Dehydro-4-deoxy-D-glucarate. D-Glucarate <=> 5-Dehydro-4-deoxy-D-glucarate + H2O (R02752, EC 4.2.1.40). Catalysed by glucarate dehydratase: gudD (B657_02490).
* 5-Dehydro-4-deoxy-D-glucarate <=> 2,5-Dioxopentanoate. 5-Dehydro-4-deoxy-D-glucarate <=> 2,5-Dioxopentanoate + H2O + CO2 (R02279, EC 4.2.1.41). Catalysed by 5-dehydro-4-deoxyglucarate dehydratase: ycbC (B657_02460).
* 2,5-Dioxopentanoate <=> 2-Oxoglutarate. 2,5-Dioxopentanoate + NAD+ + H2O <=> 2-Oxoglutarate + NADH + H+ (R11768, EC 1.2.1.-). Catalysed by alpha-ketoglutaric semialdehyde dehydrogenase: ycbD (B657_02470).
* D-Glucarate <=> 2-Dehydro-3-deoxy-D-glucarate. D-Glucarate <=> 2-Dehydro-3-deoxy-D-glucarate + H2O (R08056, EC 4.2.1.40). Catalysed by glucarate dehydratase: gudD.
* L-Xylulose <=> L-Xylulose 1-phosphate. ATP + L-Xylulose <=> ADP + L-Xylulose 1-phosphate (R01902, EC 2.7.1.5). Catalysed by rhamnulokinase: yulC (B657_31200).
* L-Arabinose <=> L-Ribulose (R01761, EC 5.3.1.4). Catalysed by L-arabinose isomerase: araA (B657_28800).
* O-Succinyl-L-homoserine <=> 2-Oxobutanoate. O-Succinyl-L-homoserine + H2O <=> 2-Oxobutanoate + Succinate + Ammonia (R00999, EC 2.5.1.48). Catalysed by cystathionine gamma-synthase: metI.
* O-Succinyl-L-homoserine <=> L-Homocysteine. O-Succinyl-L-homoserine + Hydrogen sulfide <=> L-Homocysteine + Succinate (R01288, EC 2.5.1.48). Catalysed by cystathionine gamma-synthase: metI.
* Indole-3-acetaldehyde <=> Indole-3-acetate. Indole-3-acetaldehyde + NAD+ + H2O <=> Indole-3-acetate + NADH + H+ (R02678, EC 1.2.1.3). Catalysed by aldehyde dehydrogenase (NAD+): dhaS, ywdH, aldY, aldX.
* L-Tryptophan <=> Indolepyruvate. L-Tryptophan + H2O + Oxygen <=> Indolepyruvate + Ammonia + Hydrogen peroxide (R00677, EC 1.4.3.2). Catalysed by L-amino-acid oxidase: yobN.
* 3-Hydroxyanthranilate <=> Cinnavalininate. 2 3-Hydroxyanthranilate + 4 Oxygen <=> Cinnavalininate + 2 Superoxide + 2 Hydrogen peroxide + 2 H+ (R02670, EC 1.11.1.6). Catalysed by catalase: katA (B657_08820), katX (B657_38630), katE (B657_39050).
* Nicotinate D-ribonucleotide <=> Nicotinate. Nicotinate D-ribonucleotide + Diphosphate + ADP + Orthophosphate <=> Nicotinate + 5-Phospho-alpha-D-ribose 1-diphosphate + ATP + H2O + H+ (R01724, EC 6.3.4.21). Catalysed by nicotinate phosphoribosyltransferase: pncB (B657_31750).
* Nicotinate D-ribonucleotide <=> Nicotinate D-ribonucleoside. Nicotinate D-ribonucleotide + H2O <=> Nicotinate D-ribonucleoside + Orthophosphate (R03346, EC 3.1.3.5). Catalysed by 5'-nucleotidase: yunD; 2',3'-cyclic-nucleotide 2'-phosphodiesterase / 3'-nucleotidase / 5'-nucleotidase: yfkN.
* Nicotinate D-ribonucleoside <=> Nicotinate. Nicotinate D-ribonucleoside + Orthophosphate <=> Nicotinate + alpha-D-Ribose 1-phosphate + H+ (R02295, EC 2.4.2.1). Catalysed by purine-nucleoside phosphorylase: pupG; purine-nucleoside phosphorylase: deoD.
* NAD+ <=> NADP+. ATP + NAD+ <=> ADP + NADP+ (R00104, EC 2.7.1.23). Catalysed by NAD+ kinase: ppnKA (B657_11610), ppnKB (B657_29540).
* NAD+ <=> Nicotinamide. NAD+ + Histone N6-acetyl-L-lysine + H2O <=> Nicotinamide + Histone-L-lysine + O-Acetyl-ADP-ribose + H+ (R10633, EC 2.3.1.286). Catalysed by NAD-dependent protein deacetylase/lipoamidase: srtN (B657_09650).
* NAD+ <=> Nicotinamide. NAD+ + Protein N6-acetyl-L-lysine + H2O <=> Nicotinamide + Protein lysine + O-Acetyl-ADP-ribose + H+ (R10634, EC 2.3.1.286). Catalysed by NAD-dependent protein deacetylase/lipoamidase: srtN.
* dGDP <=> dGTP. dGTP + Pyruvate <=> dGDP + Phosphoenolpyruvate (R01858, EC 2.7.1.40). Catalysed by pyruvate kinase: pyk.
* dGDP <=> dGMP. ATP + dGMP <=> ADP + dGDP (R02090, EC 2.7.4.8). Catalysed by guanylate kinase: gmk.
* dCDP <=> dCMP. ATP + dCMP <=> ADP + dCDP (R01665, EC 2.7.4.25). Catalysed by CMP/dCMP kinase: cmk.
* 4-Methyl-2-oxopentanoate <=> L-Leucine. L-Leucine + H2O + NAD+ <=> 4-Methyl-2-oxopentanoate + Ammonia + NADH + H+ (R01088, EC 1.4.1.9). Catalysed by leucine dehydrogenase: bcd.
* Links Enzyme N6-(lipoyl)lysine + 4-Methyl-2-oxopentanoate and [Dihydrolipoyllysine-residue (2-methylpropanoyl)transferase] S-(3-methylbutanoyl)dihydrolipoyllysine. 4-Methyl-2-oxopentanoate + Enzyme N6-(lipoyl)lysine <=> [Dihydrolipoyllysine-residue (2-methylpropanoyl)transferase] S-(3-methylbutanoyl)dihydrolipoyllysine + CO2 (R01702, EC 1.2.4.4). Catalysed by 2-oxoisovalerate dehydrogenase E1 component subunit alpha: bkdAA; 2-oxoisovalerate dehydrogenase E1 component subunit beta: bkdAB.
* 1,4-beta-D-Mannan <=> D-Mannose. 1,4-beta-D-Mannan + (n-1) H2O <=> n D-Mannose (R01332, EC 3.2.1.78). Catalysed by mannan endo-1,4-beta-mannosidase: gmuG (B657_05880).
* L-Alanine <=> Pyruvate. L-Alanine + NAD+ + H2O <=> Pyruvate + Ammonia + NADH + H+ (R00396, EC 1.4.1.1). Catalysed by alanine dehydrogenase: ald (B657_31930).
* L-Alanine <=> D-Alanine (R00401, EC 5.1.1.1). Catalysed by alanine racemase: alrB (B657_17640).
* 2,3-Dihydroxytoluene <=> 2-Hydroxy-6-keto-2,4-heptadienoate. 2,3-Dihydroxytoluene + Oxygen <=> 2-Hydroxy-6-keto-2,4-heptadienoate (R04089, EC 1.13.11.2). Catalysed by catechol 2,3-dioxygenase: catE.
* Formate <=> CO2. Formate + NAD+ <=> H+ + CO2 + NADH (R00519, EC 1.17.1.9). Catalysed by formate dehydrogenase major subunit: yjgC (B657_12160), yrhE (B657_27220).
* Formate <=> Oxalate. Oxalate <=> Formate + CO2 (R00522, EC 4.1.1.2). Catalysed by oxalate decarboxylase: yoaN (B657_18670), oxdC (B657_33240).
* N(omega)-Hydroxyarginine <=> Nitric oxide. 2 N(omega)-Hydroxyarginine + Reduced flavodoxin + 2 Oxygen <=> 2 L-Citrulline + 2 Nitric oxide + Oxidized flavodoxin + 2 H2O (R11713, EC 1.14.14.47). Catalysed by nitric-oxide synthase, bacterial: nosA (B657_07630).
* L-Arginine <=> D-Arginine (R00567, EC 5.1.1.10). Catalysed by amino-acid racemase: racX.
* D-Arginine <=> 5-Guanidino-2-oxopentanoate. D-Arginine + 2-Oxo acid <=> 5-Guanidino-2-oxopentanoate + D-Amino acid (R02924, EC 2.6.1.21). Catalysed by D-alanine transaminase: dat.
* L-Arginine <=> N(omega)-Hydroxyarginine. 2 L-Arginine + 2 Reduced flavodoxin + 2 Oxygen <=> 2 N(omega)-Hydroxyarginine + 2 Oxidized flavodoxin + 2 H2O (R11712, EC 1.14.14.47). Catalysed by nitric-oxide synthase, bacterial: nosA.
* L-Citrulline <=> L-Arginine. 2 L-Arginine + 3 Reduced flavodoxin + 4 Oxygen <=> 2 L-Citrulline + 2 Nitric oxide + 3 Oxidized flavodoxin + 4 H2O (R11711, EC 1.14.14.47). Catalysed by nitric-oxide synthase, bacterial: nosA.
* Indole <=> L-Tryptophan. L-Serine + Indole <=> L-Tryptophan + H2O (R00674, EC 4.2.1.20). Catalysed by tryptophan synthase alpha chain: trpA; tryptophan synthase beta chain: trpB.
* Pyridoxamine phosphate <=> Pyridoxamine. ATP + Pyridoxamine <=> ADP + Pyridoxamine phosphate (R02493, EC 2.7.1.35). Catalysed by pyridoxine kinase: pdxK.
* D-Glucono-1,5-lactone <=> beta-D-Glucose. beta-D-Glucose + NAD+ <=> D-Glucono-1,5-lactone + NADH + H+ (R01520, EC 1.1.1.47). Catalysed by glucose 1-dehydrogenase: ycdF (B657_02830), gdh (B657_03930).
* D-Glucono-1,5-lactone <=> beta-D-Glucose. beta-D-Glucose + NADP+ <=> D-Glucono-1,5-lactone + NADPH + H+ (R01521, EC 1.1.1.47). Catalysed by glucose 1-dehydrogenase: ycdF, gdh.
* D-Gluconic acid <=> 6-Phospho-D-gluconate. ATP + D-Gluconic acid <=> ADP + 6-Phospho-D-gluconate (R01737, EC 2.7.1.12). Catalysed by gluconokinase: gntK (B657_40060).
* 2-Dehydro-3-deoxy-D-gluconate <=> (4S)-4,6-Dihydroxy-2,5-dioxohexanoate. 2-Dehydro-3-deoxy-D-gluconate + NAD+ <=> (4S)-4,6-Dihydroxy-2,5-dioxohexanoate + NADH + H+ (R01542, EC 1.1.1.127). Catalysed by 2-dehydro-3-deoxy-D-gluconate 5-dehydrogenase: kduD (B657_22140).
* O-Phospho-L-serine <=> L-Cysteine. O-Phospho-L-serine + Hydrogen sulfide <=> L-Cysteine + Orthophosphate (R07274, EC 2.5.1.47). Catalysed by cysteine synthase: cysK, ytkP.
* Thiamine <=> 5-(2-Hydroxyethyl)-4-methylthiazole + 4-Amino-5-hydroxymethyl-2-methylpyrimidine. Thiamine + H2O <=> 4-Amino-5-hydroxymethyl-2-methylpyrimidine + 5-(2-Hydroxyethyl)-4-methylthiazole + H+ (R02133, EC 3.5.99.2). Catalysed by thiaminase (transcriptional activator TenA): tenA (B657_11650).
* N-Formyl-4-amino-5-aminomethyl-2-methylpyrimidine <=> 4-Amino-5-aminomethyl-2-methylpyrimidine. N-Formyl-4-amino-5-aminomethyl-2-methylpyrimidine + H2O <=> 4-Amino-5-aminomethyl-2-methylpyrimidine + Formate (R11313, EC 3.5.1.-). Catalysed by formylaminopyrimidine deformylase: thiQ (B657_15350).
* 4-Amino-5-aminomethyl-2-methylpyrimidine <=> 4-Amino-5-hydroxymethyl-2-methylpyrimidine. 4-Amino-5-aminomethyl-2-methylpyrimidine + H2O <=> 4-Amino-5-hydroxymethyl-2-methylpyrimidine + Ammonia (R09993, EC 3.5.99.2). Catalysed by thiaminase (transcriptional activator TenA): tenA.
* Tryptamine <=> Indole-3-acetaldehyde. Tryptamine + H2O + Oxygen <=> Indole-3-acetaldehyde + Ammonia + Hydrogen peroxide (R02173, EC 1.4.3.4). Catalysed by monoamine oxidase: yobN.
* Thymine <=> Thymidine. Thymidine + Orthophosphate <=> Thymine + 2-Deoxy-D-ribose 1-phosphate (R01570, EC 2.4.2.2). Catalysed by pyrimidine-nucleoside phosphorylase: pdp.
* Thymidine <=> dTMP. ATP + Thymidine <=> ADP + dTMP (R01567, EC 2.7.1.21). Catalysed by thymidine kinase: tdk (B657_37060).
* dTTP <=> dTMP. dTTP + H2O <=> dTMP + Diphosphate (R11323, EC 3.6.1.-). Catalysed by nucleoside triphosphate pyrophosphatase: maf.
* Thymidine <=> dTMP. dTMP + H2O <=> Thymidine + Orthophosphate (R01569, EC 3.1.3.5). Catalysed by 5'-nucleotidase: yunD; 2',3'-cyclic-nucleotide 2'-phosphodiesterase / 3'-nucleotidase / 5'-nucleotidase: yfkN.
* 7,8-Diaminononanoate <=> 8-Amino-7-(carboxyamino)nonanoate. 7,8-Diaminononanoate + CO2 <=> 8-Amino-7-(carboxyamino)nonanoate (R12933, EC 6.3.3.3). Catalysed by dethiobiotin synthetase: bioD.
* 3-Hydroxypimeloyl-CoA <=> 3-Oxopimeloyl-CoA. 3-Hydroxypimeloyl-CoA + NAD+ <=> 3-Oxopimeloyl-CoA + NADH + H+ (R05305, EC 1.1.1.35). Catalysed by 3-hydroxyacyl-CoA dehydrogenase: fadN.
* 3-Oxopimeloyl-CoA <=> Glutaryl-CoA. 3-Oxopimeloyl-CoA + CoA <=> Glutaryl-CoA + Acetyl-CoA (R05586, EC 2.3.1.16). Catalysed by acetyl-CoA acyltransferase: fadA.
* Biotin <=> Biotinyl-5'-AMP. ATP + Biotin <=> Diphosphate + Biotinyl-5'-AMP (R01074, EC 6.3.4.15). Catalysed by BirA family transcriptional regulator, biotin operon repressor / biotin---[acetyl-CoA-carboxylase] ligase: birA (B657_22440).
* Biotinyl-5'-AMP <=> Holo-[carboxylase]. Biotinyl-5'-AMP + Apo-[carboxylase] <=> AMP + Holo-[carboxylase] (R05145, EC 6.3.4.15). Catalysed by BirA family transcriptional regulator, biotin operon repressor / biotin---[acetyl-CoA-carboxylase] ligase: birA.
* Allantoate <=> (S)-Ureidoglycine. Allantoate + H2O <=> (S)-Ureidoglycine + Ammonia + CO2 (R02423, EC 3.5.3.9). Catalysed by allantoate deiminase: pucF (B657_32530).
* Urea <=> HCO3-. Urea + 2 H2O <=> HCO3- + 2 Ammonia (R13420, EC 3.5.1.5). Catalysed by urease subunit alpha: ureC (B657_36640); urease subunit beta: ureB (B657_36650); urease subunit gamma: ureA (B657_36660).
* HCO3- <=> CO2. HCO3- + H+ <=> CO2 + H2O (R10092, EC 4.2.1.1). Catalysed by carbonic anhydrase: ytiB (B657_30690), yvdA (B657_34670); carbonic anhydrase: B657_30520.
* (S)-Ureidoglycine <=> Glycine. (S)-Ureidoglycine + Glyoxylate <=> Glycine + Oxalureate (R10908, EC 2.6.1.112). Catalysed by (S)-ureidoglycine---glyoxylate transaminase: pucG (B657_32520).
* Starch <=> Dextrin. Starch <=> Dextrin + Maltose (R02112, EC 3.2.1.1, 3.2.1.133). Catalysed by alpha-amylase: amyE (B657_03040); cyclomaltodextrinase / maltogenic alpha-amylase / neopullulanase: mdxD (B657_34620).
* Cyclomaltodextrin <=> Maltodextrin. Cyclomaltodextrin + H2O <=> Maltodextrin (R03122, EC 3.2.1.54). Catalysed by cyclomaltodextrinase / maltogenic alpha-amylase / neopullulanase: mdxD.
* Maltodextrin <=> Maltose. Maltodextrin + H2O <=> Maltose (R11262, EC 3.2.1.1, 3.2.1.133). Catalysed by alpha-amylase: amyE; cyclomaltodextrinase / maltogenic alpha-amylase / neopullulanase: mdxD.
* Maltose <=> D-Glucose. Maltose + H2O <=> 2 D-Glucose (R00028, EC 3.2.1.20). Catalysed by alpha-glucosidase: yugT.
* Maltose <=> D-Glucose. Maltose + Orthophosphate <=> D-Glucose + beta-D-Glucose 1-phosphate (R01555, EC 2.4.1.8). Catalysed by maltose phosphorylase: mdxK (B657_34570).
* Tetrahydrobiopterin <=> 7,8-Dihydrobiopterin. Tetrahydrobiopterin + NADP+ <=> 7,8-Dihydrobiopterin + NADPH + H+ (R11765, EC 1.5.1.3). Catalysed by dihydrofolate reductase: dfrA.
* Tyramine <=> 4-Hydroxyphenylacetaldehyde. Tyramine + H2O + Oxygen <=> 4-Hydroxyphenylacetaldehyde + Ammonia + Hydrogen peroxide (R02382, EC 1.4.3.4). Catalysed by monoamine oxidase: yobN.
* Reduced FMN <=> FMN. Reduced FMN + NADP+ <=> FMN + NADPH + H+ (R05706, EC 1.5.1.38, 1.5.1.39). Catalysed by FMN reductase (NADPH): nfrA (B657_38110); FMN reductase [NAD(P)H]: ycnD.
* Reduced FMN <=> Prenylated FMNH2. Dimethylallyl phosphate + Reduced FMN <=> Prenylated FMNH2 + Orthophosphate (R11225, EC 2.5.1.129). Catalysed by flavin prenyltransferase: ubiX.
* L-Ribulose 5-phosphate <=> L-Ribulose. ATP + L-Ribulose <=> ADP + L-Ribulose 5-phosphate (R02439, EC 2.7.1.16). Catalysed by L-ribulokinase: araB.
* Formaldehyde <=> Formate. Formaldehyde + NAD+ + H2O <=> Formate + NADH + H+ (R00604, EC 1.2.1.46). Catalysed by glutathione-independent formaldehyde dehydrogenase: yycR (B657_40250).
* S-(Hydroxymethyl)glutathione <=> S-Formylglutathione. S-(Hydroxymethyl)glutathione + NAD+ <=> S-Formylglutathione + NADH + H+ (R06983, EC 1.1.1.284). Catalysed by S-(hydroxymethyl)glutathione dehydrogenase / alcohol dehydrogenase: adhB.
* Molybdoenzyme molybdenum cofactor <=> Guanylyl molybdenum cofactor. Molybdoenzyme molybdenum cofactor + GTP <=> Guanylyl molybdenum cofactor + Diphosphate (R11581, EC 2.7.7.77). Catalysed by molybdenum cofactor guanylyltransferase: mobA (B657_14260).
* Dopamine <=> 3,4-Dihydroxyphenylacetaldehyde. Dopamine + H2O + Oxygen <=> 3,4-Dihydroxyphenylacetaldehyde + Ammonia + Hydrogen peroxide (R04300, EC 1.4.3.4). Catalysed by monoamine oxidase: yobN.
* 3-Methoxytyramine <=> 3-Methoxy-4-hydroxyphenylacetaldehyde. 3-Methoxytyramine + H2O + Oxygen <=> 3-Methoxy-4-hydroxyphenylacetaldehyde + Hydrogen peroxide + Ammonia (R04890, EC 1.4.3.4). Catalysed by monoamine oxidase: yobN.
* 5-Oxoproline <=> L-Glutamate. ATP + 5-Oxoproline + 2 H2O <=> ADP + Orthophosphate + L-Glutamate (R00251, EC 3.5.2.9). Catalysed by 5-oxoprolinase (ATP-hydrolysing) subunit A: ycsF (B657_04050).
* Propanoate <=> Propanoyl-CoA. ATP + Propanoate + CoA <=> AMP + Diphosphate + Propanoyl-CoA (R00925, EC 6.2.1.1). Catalysed by acetyl-CoA synthetase: ytcI, acsA.
* Propanoate <=> Propanoyl phosphate. ATP + Propanoate <=> ADP + Propanoyl phosphate (R01353, EC 2.7.2.1). Catalysed by acetate kinase: ackA.
* D-Tagatose 6-phosphate <=> D-Tagatose 1,6-bisphosphate. D-Tagatose 6-phosphate + ATP <=> D-Tagatose 1,6-bisphosphate + ADP (R03236, EC 2.7.1.11). Catalysed by 6-phosphofructokinase 1: pfkA.
* D-Tagatose 6-phosphate <=> D-Tagatose 1,6-bisphosphate. CTP + D-Tagatose 6-phosphate <=> CDP + D-Tagatose 1,6-bisphosphate (R03237, EC 2.7.1.11). Catalysed by 6-phosphofructokinase 1: pfkA.
* D-Tagatose 6-phosphate <=> D-Tagatose 1,6-bisphosphate. UTP + D-Tagatose 6-phosphate <=> UDP + D-Tagatose 1,6-bisphosphate (R03238, EC 2.7.1.11). Catalysed by 6-phosphofructokinase 1: pfkA.
* D-Tagatose 6-phosphate <=> D-Tagatose 1,6-bisphosphate. ITP + D-Tagatose 6-phosphate <=> IDP + D-Tagatose 1,6-bisphosphate (R03239, EC 2.7.1.11). Catalysed by 6-phosphofructokinase 1: pfkA.
* myo-Inositol 4-phosphate <=> myo-Inositol. myo-Inositol 4-phosphate + H2O <=> myo-Inositol + Orthophosphate (R01186, EC 3.1.3.25). Catalysed by myo-inositol-1(or 4)-monophosphatase: suhB.
* 4-Aminobutyraldehyde <=> 4-Aminobutanoate. 4-Aminobutyraldehyde + NADP+ + H2O <=> 4-Aminobutanoate + NADPH + H+ (R01986, EC 1.2.1.3). Catalysed by aldehyde dehydrogenase (NAD+): dhaS, ywdH, aldY, aldX.
* 4-Aminobutyraldehyde <=> 4-Aminobutanoate. 4-Aminobutyraldehyde + NAD+ + H2O <=> 4-Aminobutanoate + NADH + H+ (R02549, EC 1.2.1.3). Catalysed by aldehyde dehydrogenase (NAD+): dhaS, ywdH, aldY, aldX.
* Putrescine <=> N-Acetylputrescine. Acetyl-CoA + Putrescine <=> CoA + N-Acetylputrescine (R01154, EC 2.3.1.57). Catalysed by diamine N-acetyltransferase: bltD (B657_26600).
* L-Noradrenaline <=> 3,4-Dihydroxymandelaldehyde. L-Noradrenaline + H2O + Oxygen <=> 3,4-Dihydroxymandelaldehyde + Ammonia + Hydrogen peroxide (R02532, EC 1.4.3.4). Catalysed by monoamine oxidase: yobN.
* 3,4-Dihydroxymandelaldehyde <=> L-Adrenaline. L-Adrenaline + H2O + Oxygen <=> 3,4-Dihydroxymandelaldehyde + Methylamine + Hydrogen peroxide (R02919, EC 1.4.3.4). Catalysed by monoamine oxidase: yobN.
* L-Metanephrine <=> 3-Methoxy-4-hydroxyphenylglycolaldehyde. L-Metanephrine + H2O + Oxygen <=> 3-Methoxy-4-hydroxyphenylglycolaldehyde + Hydrogen peroxide + Methylamine (R04894, EC 1.4.3.4). Catalysed by monoamine oxidase: yobN.
* 3,4-Dihydroxymandelaldehyde <=> 3,4-Dihydroxyphenylethyleneglycol. 3,4-Dihydroxyphenylethyleneglycol + NAD+ <=> 3,4-Dihydroxymandelaldehyde + NADH + H+ (R04880, EC 1.1.1.1). Catalysed by S-(hydroxymethyl)glutathione dehydrogenase / alcohol dehydrogenase: adhB.
* L-Normetanephrine <=> 3-Methoxy-4-hydroxyphenylglycolaldehyde. L-Normetanephrine + H2O + Oxygen <=> 3-Methoxy-4-hydroxyphenylglycolaldehyde + Ammonia + Hydrogen peroxide (R04893, EC 1.4.3.4). Catalysed by monoamine oxidase: yobN.
* L-Glutamate 5-semialdehyde <=> L-Glutamate. L-Glutamate 5-semialdehyde + NAD+ + H2O <=> L-Glutamate + NADH + H+ (R00245, EC 1.2.1.88). Catalysed by 1-pyrroline-5-carboxylate dehydrogenase: putC, rocA.
* 3'-Phosphoadenylyl sulfate <=> Adenylyl sulfate. 3'-Phosphoadenylyl sulfate + H2O <=> Adenylyl sulfate + Orthophosphate (R00508, EC 3.1.3.7). Catalysed by bifunctional oligoribonuclease and PAP phosphatase NrnA: nrnA (B657_29250).
* D-Galactose <=> D-Tagatose (R13545, EC 5.3.1.4). Catalysed by L-arabinose isomerase: araA.
* Arabinan <=> L-Arabinose. Arabinan + H2O <=> Arabinan + L-Arabinose (R01762, EC 3.2.1.55). Catalysed by alpha-L-arabinofuranosidase: xsa (B657_28510), abfA (B657_28720); arabinoxylan arabinofuranohydrolase: xynD (B657_18160).
* Lactose <=> alpha-D-Glucose + D-Galactose. Lactose + H2O <=> alpha-D-Glucose + D-Galactose (R01678, EC 3.2.1.23). Catalysed by beta-galactosidase: yesZ (B657_07080).
* Raffinose <=> Sucrose. Raffinose + H2O <=> D-Galactose + Sucrose (R01103, EC 3.2.1.22). Catalysed by alpha-galactosidase: melA (B657_30300).
* Raffinose <=> Melibiose. Raffinose + H2O <=> Melibiose + D-Fructose (R02410, EC 3.2.1.26). Catalysed by beta-fructofuranosidase: sacA.
* Melibiose <=> D-Glucose. Melibiose + H2O <=> D-Galactose + D-Glucose (R01101, EC 3.2.1.22). Catalysed by alpha-galactosidase: melA.
* Stachyose <=> D-Gal alpha 1->6D-Gal alpha 1->6D-Glucose. Stachyose + H2O <=> D-Gal alpha 1->6D-Gal alpha 1->6D-Glucose + D-Fructose (R03635, EC 3.2.1.26). Catalysed by beta-fructofuranosidase: sacA.
